# Microbial metabolism in diverse environments - Mycolicibacterium diernhoferi (part 1 of 3)
KEGG pathway mdf01120
Organism: Mycolicibacterium diernhoferi (Prokaryotes > Bacteria > Actinomycetota > Mycolicibacterium)
Genes are placed on KEGG's reference pathway by orthology. The organism may not use every step.
Class: Pathway map

Pentose phosphate pathway (Pentose phosphate cycle) (module M00004, complete in this genome)
1. beta-D-Glucose 6-phosphate <=> D-Glucono-1,5-lactone 6-phosphate. beta-D-Glucose 6-phosphate + NADP+ <=> D-Glucono-1,5-lactone 6-phosphate + NADPH + H+ (R02736, EC 1.1.1.363, 1.1.1.49). Catalysed by glucose-6-phosphate 1-dehydrogenase: zwf (K0O62_03115), zwf (K0O62_13545). Alternatively: beta-D-Glucose 6-phosphate + NAD+ <=> D-Glucono-1,5-lactone 6-phosphate + NADH + H+ (R10907, EC 1.1.1.363). Catalysed by glucose-6-phosphate 1-dehydrogenase: zwf.
2. D-Glucono-1,5-lactone 6-phosphate <=> 6-Phospho-D-gluconate. D-Glucono-1,5-lactone 6-phosphate + H2O <=> 6-Phospho-D-gluconate (R02035, EC 3.1.1.31). Catalysed by 6-phosphogluconolactonase: pgl (K0O62_13535).
3. 6-Phospho-D-gluconate <=> D-Ribulose 5-phosphate. 6-Phospho-D-gluconate + NADP+ <=> D-Ribulose 5-phosphate + CO2 + NADPH + H+ (R01528, EC 1.1.1.44). Catalysed by 6-phosphogluconate dehydrogenase: gnd (K0O62_05595), gndA (K0O62_16170), gnd (K0O62_28575). Alternatively: 6-Phospho-D-gluconate + NAD+ <=> D-Ribulose 5-phosphate + CO2 + NADH + H+ (R10221, EC 1.1.1.343). Catalysed by 6-phosphogluconate dehydrogenase: gnd, gndA.
4. D-Ribulose 5-phosphate <=> D-Xylulose 5-phosphate (R01529, EC 5.1.3.1). Catalysed by ribulose-phosphate 3-epimerase: rpe (K0O62_13335).
5. From the product of step 3: D-Ribulose 5-phosphate <=> D-Ribose 5-phosphate. D-Ribose 5-phosphate <=> D-Ribulose 5-phosphate (R01056, EC 5.3.1.6). Catalysed by ribose 5-phosphate isomerase B: K0O62_19775.
6. D-Ribose 5-phosphate + D-Xylulose 5-phosphate <=> Sedoheptulose 7-phosphate + D-Glyceraldehyde 3-phosphate. Sedoheptulose 7-phosphate + D-Glyceraldehyde 3-phosphate <=> D-Ribose 5-phosphate + D-Xylulose 5-phosphate (R01641, EC 2.2.1.1). Catalysed by transketolase: tkt (K0O62_13555).
7. Sedoheptulose 7-phosphate + D-Glyceraldehyde 3-phosphate <=> D-Erythrose 4-phosphate + D-Fructose 6-phosphate (R08575, EC 2.2.1.2). Catalysed by transaldolase: tal (K0O62_13550).
8. D-Erythrose 4-phosphate + D-Xylulose 5-phosphate <=> D-Fructose 6-phosphate + D-Glyceraldehyde 3-phosphate. D-Fructose 6-phosphate + D-Glyceraldehyde 3-phosphate <=> D-Erythrose 4-phosphate + D-Xylulose 5-phosphate (R01067, EC 2.2.1.1). Catalysed by transketolase: tkt.
9. D-Fructose 6-phosphate <=> alpha-D-Glucose 6-phosphate. alpha-D-Glucose 6-phosphate <=> D-Fructose 6-phosphate (R13199, EC 5.3.1.9). Catalysed by glucose-6-phosphate isomerase: pgi (K0O62_05600), pgi (K0O62_23715).
10. alpha-D-Glucose 6-phosphate <=> beta-D-Glucose 6-phosphate (R02739, EC 5.3.1.9). Catalysed by glucose-6-phosphate isomerase: pgi.

Trans-cinnamate degradation, trans-cinnamate => acetyl-CoA (module M00545, complete in this genome)
1. trans-Cinnamate <=> cis-3-(3-Carboxyethenyl)-3,5-cyclohexadiene-1,2-diol. trans-Cinnamate + Oxygen + NADH + H+ <=> cis-3-(3-Carboxyethenyl)-3,5-cyclohexadiene-1,2-diol + NAD+ (R06783, EC 1.14.12.19). Catalysed by 3-phenylpropionate/trans-cinnamate dioxygenase ferredoxin reductase component: K0O62_16070.
2. cis-3-(3-Carboxyethenyl)-3,5-cyclohexadiene-1,2-diol <=> trans-2,3-Dihydroxycinnamate. Reaction R06785. No gene is listed for this step.
3. From the substrate of step 1: trans-Cinnamate => trans-3-Hydroxycinnamate. Reaction R06781. No gene is listed for this step.
4. trans-3-Hydroxycinnamate <=> trans-2,3-Dihydroxycinnamate. trans-3-Hydroxycinnamate + Oxygen + NADH + H+ <=> trans-2,3-Dihydroxycinnamate + H2O + NAD+ (R06787, EC 1.14.13.127). Catalysed by 3-(3-hydroxy-phenyl)propionate hydroxylase: K0O62_20770.
5. trans-2,3-Dihydroxycinnamate <=> 2-Hydroxy-6-ketononatrienedioate. trans-2,3-Dihydroxycinnamate + Oxygen <=> 2-Hydroxy-6-ketononatrienedioate (R06788, EC 1.13.11.16). Catalysed by 2,3-dihydroxyphenylpropionate 1,2-dioxygenase: K0O62_20765.
6. 2-Hydroxy-6-ketononatrienedioate <=> 2-Hydroxy-2,4-pentadienoate. 2-Hydroxy-6-ketononatrienedioate + H2O <=> 2-Hydroxy-2,4-pentadienoate + Fumarate (R06789, EC 3.7.1.14). Catalysed by 2-hydroxy-6-oxonona-2,4-dienedioate hydrolase: K0O62_20775.
7. 2-Hydroxy-2,4-pentadienoate <=> 4-Hydroxy-2-oxopentanoate. 2-Hydroxy-2,4-pentadienoate + H2O <=> 4-Hydroxy-2-oxopentanoate (R02601, EC 4.2.1.80). Catalysed by 2-keto-4-pentenoate hydratase: K0O62_25480.
8. 4-Hydroxy-2-oxopentanoate <=> Acetaldehyde. Acetaldehyde + Pyruvate <=> 4-Hydroxy-2-oxopentanoate (R00750, EC 4.1.3.39). Catalysed by 4-hydroxy 2-oxovalerate aldolase: dmpG (K0O62_25470).
9. Acetaldehyde <=> Acetyl-CoA. Acetaldehyde + CoA + NAD+ <=> Acetyl-CoA + NADH + H+ (R00228, EC 1.2.1.10). Catalysed by acetaldehyde dehydrogenase: K0O62_25475.

Ectoine biosynthesis, aspartate => ectoine (module M00033, complete in this genome)
1. L-Aspartate <=> 4-Phospho-L-aspartate. ATP + L-Aspartate <=> ADP + 4-Phospho-L-aspartate (R00480, EC 2.7.2.4). Catalysed by aspartate kinase: K0O62_26785.
2. 4-Phospho-L-aspartate <=> L-Aspartate 4-semialdehyde. L-Aspartate 4-semialdehyde + Orthophosphate + NADP+ <=> 4-Phospho-L-aspartate + NADPH + H+ (R02291, EC 1.2.1.11). Catalysed by aspartate-semialdehyde dehydrogenase: K0O62_26780.
3. L-Aspartate 4-semialdehyde <=> L-2,4-Diaminobutanoate. L-Glutamate + L-Aspartate 4-semialdehyde <=> 2-Oxoglutarate + L-2,4-Diaminobutanoate (R06977, EC 2.6.1.76). Catalysed by diaminobutyrate-2-oxoglutarate transaminase: ectB (K0O62_14455).
4. L-2,4-Diaminobutanoate <=> N(gamma)-Acetyldiaminobutyrate. L-2,4-Diaminobutanoate + Acetyl-CoA <=> N(gamma)-Acetyldiaminobutyrate + CoA (R06978, EC 2.3.1.178). Catalysed by L-2,4-diaminobutyric acid acetyltransferase: ectA (K0O62_14450).
5. N(gamma)-Acetyldiaminobutyrate <=> Ectoine. N(gamma)-Acetyldiaminobutyrate <=> H2O + Ectoine (R06979, EC 4.2.1.108). Catalysed by L-ectoine synthase: K0O62_14460.

Assimilatory sulfate reduction, sulfate => H2S (module M00176, complete in this genome)
1. Sulfate <=> Adenylyl sulfate. ATP + Sulfate <=> Diphosphate + Adenylyl sulfate (R00529, EC 2.7.7.4). Catalysed by bifunctional enzyme CysN/CysC: cysN (K0O62_21355); sulfate adenylyltransferase subunit 2: cysD (K0O62_21360).
2. Adenylyl sulfate <=> 3'-Phosphoadenylyl sulfate. ATP + Adenylyl sulfate <=> ADP + 3'-Phosphoadenylyl sulfate (R00509, EC 2.7.1.25). Catalysed by bifunctional enzyme CysN/CysC: cysN.
3. 3'-Phosphoadenylyl sulfate <=> Sulfite. Thioredoxin + 3'-Phosphoadenylyl sulfate <=> Thioredoxin disulfide + Sulfite + Adenosine 3',5'-bisphosphate (R02021, EC 1.8.4.8). Catalysed by phosphoadenosine phosphosulfate reductase: K0O62_18920.
4. Sulfite <=> Hydrogen sulfide. Hydrogen sulfide + 3 NADP+ + 3 H2O <=> Sulfite + 3 NADPH + 3 H+ (R00858, EC 1.8.1.2). Catalysed by sulfite reductase (NADPH) flavoprotein alpha-component: K0O62_11030, K0O62_14245. Alternatively: Hydrogen sulfide + 6 Oxidized ferredoxin + 3 H2O <=> Sulfite + 6 Reduced ferredoxin + 6 H+ (R00859, EC 1.8.7.1). Catalysed by sulfite reductase (ferredoxin): K0O62_18915.

Dissimilatory nitrate reduction, nitrate => ammonia (module M00530, complete in this genome)
1. Nitrate <=> Nitrite. Nitrite + Acceptor + H2O <=> Nitrate + Reduced acceptor (R00798, EC 1.7.99.-). Catalysed by nitrate reductase / nitrite oxidoreductase, alpha subunit: K0O62_09975; nitrate reductase / nitrite oxidoreductase, beta subunit: narH (K0O62_09980); nitrate reductase gamma subunit: narI (K0O62_09990). Alternatively: Nitrate + Hydroquinone <=> Nitrite + Quinone + H2O (R09497, EC 1.7.5.1). Catalysed by nitrate reductase / nitrite oxidoreductase, alpha subunit: K0O62_09975; nitrate reductase / nitrite oxidoreductase, beta subunit: narH; nitrate reductase gamma subunit: narI.
2. Nitrite <=> Ammonia. Ammonia + 3 NAD+ + 2 H2O <=> Nitrite + 3 NADH + 3 H+ (R00787, EC 1.7.1.15). Catalysed by nitrite reductase (NADH) large subunit: nirB (K0O62_02100); nitrite reductase (NADH) small subunit: nirD (K0O62_02105).

Phosphate acetyltransferase-acetate kinase pathway, acetyl-CoA => acetate (module M00579, complete in this genome)
1. Acetyl-CoA <=> Acetyl phosphate. Acetyl-CoA + Orthophosphate <=> CoA + Acetyl phosphate (R00230, EC 2.3.1.8). Catalysed by phosphate acetyltransferase: pta (K0O62_03690).
2. Acetyl phosphate <=> Acetate. ATP + Acetate <=> ADP + Acetyl phosphate (R00315, EC 2.7.2.1). Catalysed by acetate kinase: K0O62_03695.

Reductive citrate cycle (Arnon-Buchanan cycle) (module M00173, partly present)
1. Acetyl-CoA <=> Pyruvate. 2 Reduced ferredoxin + Acetyl-CoA + CO2 + 2 H+ <=> 2 Oxidized ferredoxin + Pyruvate + CoA (R01196, EC 1.2.7.11). Catalysed by 2-oxoglutarate/2-oxoacid ferredoxin oxidoreductase subunit alpha: K0O62_19535; 2-oxoglutarate/2-oxoacid ferredoxin oxidoreductase subunit beta: K0O62_19530.
2. Pyruvate <=> Phosphoenolpyruvate. ATP + Pyruvate + H2O <=> AMP + Phosphoenolpyruvate + Orthophosphate (R00199, EC 2.7.9.2). Catalysed by pyruvate, water dikinase: ppsA (K0O62_09245).
3. Phosphoenolpyruvate <=> Oxaloacetate. Orthophosphate + Oxaloacetate <=> H2O + Phosphoenolpyruvate + CO2 (R00345, EC 4.1.1.31). Catalysed by phosphoenolpyruvate carboxylase: ppc (K0O62_13515).
* Alternative to steps 2-3: Pyruvate <=> Oxaloacetate. ATP + Pyruvate + HCO3- <=> ADP + Orthophosphate + Oxaloacetate (R00344, EC 6.4.1.1). Catalysed by pyruvate carboxylase: K0O62_00560, K0O62_10885.
4. Oxaloacetate <=> (S)-Malate. Reaction R00342. No gene is listed for this step.
5. (S)-Malate <=> Fumarate. (S)-Malate <=> Fumarate + H2O (R01082, EC 4.2.1.2). Catalysed by fumarate hydratase, class II: K0O62_22455.
6. Fumarate <=> Succinate. Quinone + Succinate <=> Hydroquinone + Fumarate (R02164, EC 1.3.5.1). Catalysed by succinate dehydrogenase flavoprotein subunit: K0O62_02080, sdhA (K0O62_07405), K0O62_21245; succinate dehydrogenase iron-sulfur subunit: K0O62_02075, K0O62_07400, K0O62_21240; succinate dehydrogenase cytochrome b subunit: sdhC (K0O62_07415), K0O62_21250; succinate dehydrogenase membrane anchor subunit: K0O62_07410.
7. Succinate <=> Succinyl-CoA. ATP + Succinate + CoA <=> ADP + Orthophosphate + Succinyl-CoA (R00405, EC 6.2.1.5). Catalysed by succinyl-CoA synthetase alpha subunit: sucD (K0O62_23680); succinyl-CoA synthetase beta subunit: sucC (K0O62_23685).
8. Succinyl-CoA <=> 2-Oxoglutarate. 2 Reduced ferredoxin + Succinyl-CoA + CO2 + 2 H+ <=> 2 Oxidized ferredoxin + 2-Oxoglutarate + CoA (R01197, EC 1.2.7.11, 1.2.7.3). Catalysed by 2-oxoglutarate/2-oxoacid ferredoxin oxidoreductase subunit alpha: K0O62_19535; 2-oxoglutarate/2-oxoacid ferredoxin oxidoreductase subunit beta: K0O62_19530.
9. 2-Oxoglutarate <=> Isocitrate. Isocitrate + NADP+ <=> 2-Oxoglutarate + CO2 + NADPH + H+ (R00267, EC 1.1.1.42). Catalysed by isocitrate dehydrogenase: K0O62_07305.
10. Isocitrate <=> cis-Aconitate. Isocitrate <=> cis-Aconitate + H2O (R01900, EC 4.2.1.3). Catalysed by aconitate hydratase A / 2-methylisocitrate dehydratase: acnA (K0O62_13735).
11. cis-Aconitate <=> Citrate. Citrate <=> cis-Aconitate + H2O (R01325, EC 4.2.1.3). Catalysed by aconitate hydratase A / 2-methylisocitrate dehydratase: acnA.
12. Citrate <=> (3S)-Citryl-CoA. Reaction R01322. No gene is listed for this step.
13. (3S)-Citryl-CoA <=> Oxaloacetate + Acetyl-CoA. Reaction R00354. No gene is listed for this step.

Reductive pentose phosphate cycle (Calvin cycle) (module M00165, partly present)
1. CO2 + D-Ribulose 1,5-bisphosphate <=> 3-Phospho-D-glycerate. Reaction R00024. No gene is listed for this step.
2. 3-Phospho-D-glycerate <=> 3-Phospho-D-glyceroyl phosphate. ATP + 3-Phospho-D-glycerate <=> ADP + 3-Phospho-D-glyceroyl phosphate (R01512, EC 2.7.2.3). Catalysed by phosphoglycerate kinase: K0O62_13500.
3. 3-Phospho-D-glyceroyl phosphate <=> D-Glyceraldehyde 3-phosphate. D-Glyceraldehyde 3-phosphate + Orthophosphate + NAD+ <=> 3-Phospho-D-glyceroyl phosphate + NADH + H+ (R01061, EC 1.2.1.12). Catalysed by glyceraldehyde 3-phosphate dehydrogenase (phosphorylating): gap (K0O62_13495).
4. D-Glyceraldehyde 3-phosphate <=> Glycerone phosphate (R01015, EC 5.3.1.1). Catalysed by triosephosphate isomerase (TIM): tpiA (K0O62_13505).
5. D-Glyceraldehyde 3-phosphate + Glycerone phosphate <=> D-Fructose 1,6-bisphosphate. D-Fructose 1,6-bisphosphate <=> Glycerone phosphate + D-Glyceraldehyde 3-phosphate (R01068, EC 4.1.2.13). Catalysed by fructose-bisphosphate aldolase, class II: fbaA (K0O62_03530).
6. D-Fructose 1,6-bisphosphate <=> D-Fructose 6-phosphate. D-Fructose 1,6-bisphosphate + H2O <=> D-Fructose 6-phosphate + Orthophosphate (R00762, EC 3.1.3.11). Catalysed by fructose-1,6-bisphosphatase II: glpX (K0O62_22450).
7. D-Fructose 6-phosphate + D-Glyceraldehyde 3-phosphate <=> D-Erythrose 4-phosphate + D-Xylulose 5-phosphate. Reaction R01067 (tkt), as in step 8 of module M00004.
8. D-Erythrose 4-phosphate + Glycerone phosphate <=> Sedoheptulose 1,7-bisphosphate. Sedoheptulose 1,7-bisphosphate <=> Glycerone phosphate + D-Erythrose 4-phosphate (R01829, EC 4.1.2.13). Catalysed by fructose-bisphosphate aldolase, class II: fbaA.
9. From the product of step 7: D-Erythrose 4-phosphate + D-Fructose 6-phosphate <=> Sedoheptulose 7-phosphate + D-Glyceraldehyde 3-phosphate. Reaction R08575 (tal), as in step 7 of module M00004.
10. From the product of step 8: Sedoheptulose 1,7-bisphosphate <=> Sedoheptulose 7-phosphate. Reaction R01845. No gene is listed for this step.
11. Sedoheptulose 7-phosphate + D-Glyceraldehyde 3-phosphate <=> D-Ribose 5-phosphate + D-Xylulose 5-phosphate. Reaction R01641 (tkt), as in step 6 of module M00004.
12. D-Ribose 5-phosphate <=> D-Ribulose 5-phosphate. Reaction R01056 (K0O62_19775), as in step 5 of module M00004.
13. From the product of step 11: D-Xylulose 5-phosphate <=> D-Ribulose 5-phosphate. Reaction R01529 (rpe), as in step 4 of module M00004.
14. D-Ribulose 5-phosphate <=> D-Ribulose 1,5-bisphosphate. Reaction R01523. No gene is listed for this step.

F420 biosynthesis, archaea (module M00378, partly present)
1. 5-Amino-6-(1-D-ribitylamino)uracil <=> 5-Amino-5-(4-hydroxybenzyl)-6-(D-ribitylimino)-5,6-dihydrouracil. 5-Amino-6-(1-D-ribitylamino)uracil + L-Tyrosine + S-Adenosyl-L-methionine <=> 5-Amino-5-(4-hydroxybenzyl)-6-(D-ribitylimino)-5,6-dihydrouracil + Iminoglycine + L-Methionine + 5'-Deoxyadenosine (R12161, EC 2.5.1.147). Catalysed by FO synthase: K0O62_21950.
2. 5-Amino-5-(4-hydroxybenzyl)-6-(D-ribitylimino)-5,6-dihydrouracil <=> 7,8-Didemethyl-8-hydroxy-5-deazariboflavin. 5-Amino-5-(4-hydroxybenzyl)-6-(D-ribitylimino)-5,6-dihydrouracil + S-Adenosyl-L-methionine <=> 7,8-Didemethyl-8-hydroxy-5-deazariboflavin + Ammonia + L-Methionine + 5'-Deoxyadenosine (R12162, EC 4.3.1.32). Catalysed by FO synthase: K0O62_21950.
3. New starting compound: (2S)-2-Phospholactate <=> (2S)-Lactyl-2-diphospho-5'-guanosine. (2S)-2-Phospholactate + GTP <=> (2S)-Lactyl-2-diphospho-5'-guanosine + Diphosphate (R09397, EC 2.7.7.68). Catalysed by 2-phospho-L-lactate/phosphoenolpyruvate guanylyltransferase: cofC (K0O62_10745).
4. (2S)-Lactyl-2-diphospho-5'-guanosine + 7,8-Didemethyl-8-hydroxy-5-deazariboflavin <=> Coenzyme F420-0. 7,8-Didemethyl-8-hydroxy-5-deazariboflavin + (2S)-Lactyl-2-diphospho-5'-guanosine <=> Coenzyme F420-0 + GMP (R09398, EC 2.7.8.28). Catalysed by LPPG:FO 2-phospho-L-lactate transferase: cofD (K0O62_07965).
5. Coenzyme F420-0 <=> Coenzyme F420-1. Coenzyme F420-0 + GTP + L-Glutamate <=> Coenzyme F420-1 + GDP + Orthophosphate (R09399, EC 6.3.2.31). Catalysed by dehydro coenzyme F420 reductase / coenzyme F420-0:L-glutamate ligase / coenzyme F420-1:gamma-L-glutamate ligase: K0O62_07960.
6. Coenzyme F420-1 <=> Coenzyme F420. Coenzyme F420-1 + GTP + L-Glutamate <=> Coenzyme F420 + GDP + Orthophosphate (R09400, EC 6.3.2.34). Catalysed by dehydro coenzyme F420 reductase / coenzyme F420-0:L-glutamate ligase / coenzyme F420-1:gamma-L-glutamate ligase: K0O62_07960.

Further reactions
* Acetyl-CoA <=> Malonyl-CoA. ATP + Acetyl-CoA + HCO3- <=> ADP + Orthophosphate + Malonyl-CoA (R00742, EC 6.4.1.2). Catalysed by acetyl-CoA carboxylase biotin carboxyl carrier protein: K0O62_08155; acetyl-CoA/propionyl-CoA/long-chain acyl-CoA carboxylase, biotin carboxylase, biotin carboxyl carrier protein: K0O62_07775; acetyl-CoA/propionyl-CoA carboxylase carboxyl transferase subunit: K0O62_18270.
* 3-Hydroxypropionyl-CoA <=> Propenoyl-CoA. 3-Hydroxypropionyl-CoA <=> Propenoyl-CoA + H2O (R03045, EC 4.2.1.17). Catalysed by enoyl-CoA hydratase: K0O62_05765, K0O62_10455, K0O62_13715, K0O62_19980, K0O62_22810; 3-hydroxyacyl-CoA dehydrogenase / enoyl-CoA hydratase / 3-hydroxybutyryl-CoA epimerase: K0O62_05025, K0O62_24485.
* Propenoyl-CoA <=> Propanoyl-CoA. Propanoyl-CoA + NADP+ <=> Propenoyl-CoA + NADPH + H+ (R00919, EC 1.3.1.-). Catalysed by acrylyl-CoA reductase (NADPH): K0O62_05670.
* Propanoyl-CoA <=> (S)-Methylmalonyl-CoA. ATP + Propanoyl-CoA + HCO3- <=> ADP + Orthophosphate + (S)-Methylmalonyl-CoA (R01859, EC 6.4.1.3). Catalysed by acetyl-CoA/propionyl-CoA/long-chain acyl-CoA carboxylase, biotin carboxylase, biotin carboxyl carrier protein: K0O62_07775; acetyl-CoA/propionyl-CoA carboxylase carboxyl transferase subunit: K0O62_18270; propionyl-CoA/long-chain acyl-CoA carboxylase carboxyl transferase subunit: K0O62_07810; acyl-CoA carboxylase epsilon subunit: K0O62_07805.
* (S)-Methylmalonyl-CoA <=> (R)-Methylmalonyl-CoA. (R)-Methylmalonyl-CoA <=> (S)-Methylmalonyl-CoA (R02765, EC 5.1.99.1). Catalysed by methylmalonyl-CoA/ethylmalonyl-CoA epimerase: mce (K0O62_21045).
* (R)-Methylmalonyl-CoA <=> Succinyl-CoA (R00833, EC 5.4.99.2). Catalysed by methylmalonyl-CoA mutase: mutA (K0O62_13820), scpA (K0O62_13825); methylmalonyl-CoA mutase, N-terminal domain: K0O62_20845; methylmalonyl-CoA mutase, C-terminal domain: K0O62_20840.
* 2-Methylfumaryl-CoA <=> 3-Methylfumaryl-CoA (R09283, EC 5.4.1.3). Catalysed by 2-methylfumaryl-CoA isomerase: K0O62_11125.
* 3-Methylfumaryl-CoA <=> (3S)-Citramalyl-CoA. 3-Methylfumaryl-CoA + H2O <=> (3S)-Citramalyl-CoA (R09282, EC 4.2.1.153). Catalysed by 3-methylfumaryl-CoA hydratase: K0O62_00545.
* Crotonoyl-CoA <=> (S)-3-Hydroxybutanoyl-CoA. (S)-3-Hydroxybutanoyl-CoA <=> Crotonoyl-CoA + H2O (R03026, EC 4.2.1.17). Catalysed by enoyl-CoA hydratase: K0O62_05765, K0O62_10455, K0O62_13715, K0O62_19980, K0O62_22810; 3-hydroxyacyl-CoA dehydrogenase / enoyl-CoA hydratase / 3-hydroxybutyryl-CoA epimerase: K0O62_05025, K0O62_24485.
* (S)-3-Hydroxybutanoyl-CoA <=> Acetoacetyl-CoA. (S)-3-Hydroxybutanoyl-CoA + NAD+ <=> Acetoacetyl-CoA + NADH + H+ (R01975, EC 1.1.1.35). Catalysed by 3-hydroxyacyl-CoA dehydrogenase / enoyl-CoA hydratase / 3-hydroxybutyryl-CoA epimerase: K0O62_05025, K0O62_24485.
* Acetoacetyl-CoA <=> Acetyl-CoA. 2 Acetyl-CoA <=> CoA + Acetoacetyl-CoA (R00238, EC 2.3.1.16, 2.3.1.9). Catalysed by acetyl-CoA C-acetyltransferase: K0O62_02005, K0O62_05030, K0O62_05555, K0O62_09700, K0O62_09795, K0O62_16075, K0O62_21040, K0O62_22785, K0O62_23660, K0O62_24060, K0O62_24490, K0O62_25350, K0O62_25755, K0O62_25830, K0O62_27310; acetyl-CoA acyltransferase: K0O62_05555, K0O62_25755, K0O62_25830, K0O62_13075, K0O62_20620, K0O62_22215, K0O62_22860.
* (2S)-Ethylmalonyl-CoA <=> (2R)-Ethylmalonyl-CoA (R09979, EC 5.1.99.1). Catalysed by methylmalonyl-CoA/ethylmalonyl-CoA epimerase: mce.
* Oxaloacetate + Acetyl-CoA <=> Citrate. Citrate + CoA <=> Acetyl-CoA + H2O + Oxaloacetate (R00351, EC 2.3.3.1). Catalysed by citrate synthase: K0O62_24230, K0O62_24250.
* Isocitrate <=> Oxalosuccinate. Isocitrate + NADP+ <=> Oxalosuccinate + NADPH + H+ (R01899, EC 1.1.1.42). Catalysed by isocitrate dehydrogenase: K0O62_07305.
* Oxalosuccinate <=> 2-Oxoglutarate. Oxalosuccinate <=> 2-Oxoglutarate + CO2 (R00268, EC 1.1.1.42). Catalysed by isocitrate dehydrogenase: K0O62_07305.
* 2-Oxoglutarate <=> L-Glutamate. L-Glutamate + NADP+ + H2O <=> 2-Oxoglutarate + Ammonia + NADPH + H+ (R00248, EC 1.4.1.13, 1.4.1.4). Catalysed by glutamate dehydrogenase (NADP+): gdhA (K0O62_23350); glutamate synthase (NADPH) large chain: gltB (K0O62_17535), gltB (K0O62_27885); glutamate synthase (NADPH) small chain: K0O62_17530, K0O62_27880.
* 5-Aminopentanoate <=> 5-Oxopentanoate. 5-Aminopentanoate + 2-Oxoglutarate <=> 5-Oxopentanoate + L-Glutamate (R02274, EC 2.6.1.48). Catalysed by 4-aminobutyrate aminotransferase / (S)-3-amino-2-methylpropionate transaminase / 5-aminovalerate transaminase: gabT (K0O62_02295), gabT (K0O62_12890).
* 5-Oxopentanoate <=> Glutarate. 5-Oxopentanoate + NAD+ + H2O <=> Glutarate + NADH + H+ (R02401, EC 1.2.1.20). Catalysed by succinate-semialdehyde dehydrogenase / glutarate-semialdehyde dehydrogenase: K0O62_00570, K0O62_02290, K0O62_08630, K0O62_23710.
* L-2-Aminoadipate 6-semialdehyde <=> L-2-Aminoadipate (R13037). Catalysed by L-aminoadipate-semialdehyde dehydrogenase: K0O62_07655.
* Glycine <=> L-Serine. 5,10-Methylenetetrahydrofolate + Glycine + H2O <=> Tetrahydrofolate + L-Serine (R00945, EC 2.1.2.1). Catalysed by glycine hydroxymethyltransferase: K0O62_22485.
* D-Glycerate <=> 2-Phospho-D-glycerate. D-Glycerate + ATP <=> 2-Phospho-D-glycerate + ADP (R08572, EC 2.7.1.165). Catalysed by glycerate 2-kinase: K0O62_13150, K0O62_17890; glycerate 2-kinase: K0O62_08650.
* 2-Phospho-D-glycerate <=> Phosphoenolpyruvate. 2-Phospho-D-glycerate <=> Phosphoenolpyruvate + H2O (R00658, EC 4.2.1.11). Catalysed by enolase 1/2/3: K0O62_08645, eno (K0O62_23205).
* 4-Methylbenzyl alcohol <=> p-Tolualdehyde. 4-Methylbenzyl alcohol + NAD+ <=> p-Tolualdehyde + NADH + H+ (R05282, EC 1.1.1.90). Catalysed by aryl-alcohol dehydrogenase: K0O62_08855.
* 2-Methylbenzyl alcohol <=> 2-Methylbenzaldehyde. 2-Methylbenzyl alcohol + NAD+ <=> 2-Methylbenzaldehyde + NADH + H+ (R05348, EC 1.1.1.90). Catalysed by aryl-alcohol dehydrogenase: K0O62_08855.
* 3-Methylbenzyl alcohol <=> 3-Methylbenzaldehyde. 3-Methylbenzyl alcohol + NAD+ <=> 3-Methylbenzaldehyde + NADH + H+ (R05347, EC 1.1.1.90). Catalysed by aryl-alcohol dehydrogenase: K0O62_08855.
* 2-(1,2-Epoxy-1,2-dihydrophenyl)acetyl-CoA <=> 2-Oxepin-2(3H)-ylideneacetyl-CoA (R09837, EC 5.3.3.18). Catalysed by 2-(1,2-epoxy-1,2-dihydrophenyl)acetyl-CoA isomerase: K0O62_09780, K0O62_11255, K0O62_18065.
* 3-Oxo-5,6-dehydrosuberyl-CoA <=> 5-Carboxy-2-pentenoyl-CoA. 3-Oxo-5,6-dehydrosuberyl-CoA + CoA <=> 5-Carboxy-2-pentenoyl-CoA + Acetyl-CoA (R09839, EC 2.3.1.223). Catalysed by 2-(1,2-epoxy-1,2-dihydrophenyl)acetyl-CoA isomerase: K0O62_09780, K0O62_11255, K0O62_18065.
* 5-Carboxy-2-pentenoyl-CoA <=> (3S)-3-Hydroxyadipyl-CoA. 5-Carboxy-2-pentenoyl-CoA + H2O <=> (3S)-3-Hydroxyadipyl-CoA (R06942, EC 4.2.1.17). Catalysed by enoyl-CoA hydratase: K0O62_05765, K0O62_10455, K0O62_13715, K0O62_19980, K0O62_22810; 3-hydroxyacyl-CoA dehydrogenase / enoyl-CoA hydratase / 3-hydroxybutyryl-CoA epimerase: K0O62_05025, K0O62_24485.
* (3S)-3-Hydroxyadipyl-CoA <=> 3-Oxoadipyl-CoA. (3S)-3-Hydroxyadipyl-CoA + NAD+ <=> 3-Oxoadipyl-CoA + NADH + H+ (R06941, EC 1.1.1.157, 1.1.1.35). Catalysed by 3-hydroxybutyryl-CoA dehydrogenase: K0O62_04155; 3-hydroxyacyl-CoA dehydrogenase / enoyl-CoA hydratase / 3-hydroxybutyryl-CoA epimerase: K0O62_05025, K0O62_24485.
* 3-Oxoadipyl-CoA <=> Succinyl-CoA. Succinyl-CoA + Acetyl-CoA <=> CoA + 3-Oxoadipyl-CoA (R00829, EC 2.3.1.16). Catalysed by acetyl-CoA acyltransferase: K0O62_05555, K0O62_25755, K0O62_25830, K0O62_13075, K0O62_20620, K0O62_22215, K0O62_22860.
* 5,10-Methylenetetrahydromethanopterin <=> 5-Methyl-5,6,7,8-tetrahydromethanopterin. 5,10-Methylenetetrahydromethanopterin + Reduced coenzyme F420 <=> 5-Methyl-5,6,7,8-tetrahydromethanopterin + Coenzyme F420 (R04464, EC 1.5.98.2). Catalysed by 5,10-methylenetetrahydromethanopterin reductase: K0O62_17150.
* Acetate <=> Acetyl-CoA. ATP + Acetate + CoA <=> AMP + Diphosphate + Acetyl-CoA (R00235, EC 6.2.1.1). Catalysed by acetyl-CoA synthetase: acs (K0O62_08595), K0O62_24160, acs (K0O62_26525).
* 10-Formyltetrahydrofolate <=> 5,10-Methenyltetrahydrofolate. 5,10-Methenyltetrahydrofolate + H2O <=> 10-Formyltetrahydrofolate + H+ (R01655, EC 3.5.4.9). Catalysed by methylenetetrahydrofolate dehydrogenase (NADP+) / methenyltetrahydrofolate cyclohydrolase: K0O62_07270.
* 5,10-Methenyltetrahydrofolate <=> 5,10-Methylenetetrahydrofolate. 5,10-Methylenetetrahydrofolate + NADP+ <=> 5,10-Methenyltetrahydrofolate + NADPH (R01220, EC 1.5.1.5). Catalysed by methylenetetrahydrofolate dehydrogenase (NADP+) / methenyltetrahydrofolate cyclohydrolase: K0O62_07270.
* Maleic acid <=> Fumarate (R01087, EC 5.2.1.1). Catalysed by maleate isomerase: K0O62_16275.
* 2-Hydroxycyclohexane-1-carbonyl-CoA <=> 2-Oxocyclohexane-1-carbonyl-CoA. 2-Hydroxycyclohexane-1-carbonyl-CoA + NAD+ <=> 2-Oxocyclohexane-1-carbonyl-CoA + NADH + H+ (R05582, EC 1.1.1.-). Catalysed by 2-hydroxycyclohexanecarboxyl-CoA dehydrogenase: K0O62_05715, K0O62_10175, K0O62_15445, K0O62_20450, K0O62_28370.
* Ascorbate <=> L-Ascorbate 6-phosphate. Protein N(pi)-phospho-L-histidine + Ascorbate <=> Protein histidine + L-Ascorbate 6-phosphate (R07671, EC 2.7.1.194). Catalysed by ascorbate PTS system EIIC component: K0O62_28420.
* L-Ribulose 5-phosphate <=> D-Xylulose 5-phosphate (R05850, EC 5.1.3.4). Catalysed by L-ribulose-5-phosphate 4-epimerase: K0O62_08490.
* 3-Oxopropanoate <=> Acetyl-CoA. 3-Oxopropanoate + CoA + NAD+ <=> Acetyl-CoA + CO2 + NADH + H+ (R00705, EC 1.2.1.18, 1.2.1.27). Catalysed by malonate-semialdehyde dehydrogenase (acetylating) / methylmalonate-semialdehyde dehydrogenase: K0O62_06265, K0O62_28150.
* 3-Oxopropanoate <=> Acetyl-CoA. 3-Oxopropanoate + CoA + NADP+ <=> Acetyl-CoA + CO2 + NADPH + H+ (R00706, EC 1.2.1.18). Catalysed by malonate-semialdehyde dehydrogenase (acetylating) / methylmalonate-semialdehyde dehydrogenase: K0O62_06265, K0O62_28150.
* D-Fructose 6-phosphate <=> D-Fructose 1,6-bisphosphate. ATP + D-Fructose 6-phosphate <=> ADP + D-Fructose 1,6-bisphosphate (R00756, EC 2.7.1.11). Catalysed by 6-phosphofructokinase 2: K0O62_06345; ATP-dependent phosphofructokinase / diphosphate-dependent phosphofructokinase: K0O62_10615.
